Cardiolipin Biosynthesis CL(18:2(9Z,12Z)/18:2(9Z,12Z)/18:4(6Z,9Z,12Z,15Z)/20:3(11Z,14Z,17Z)) (SMP0657600)

Organism: Rattus norvegicus
Category: Metabolite Pathway / Metabolic

Description
Cardiolipin (CL) is an important component of the inner mitochondrial membrane where it constitutes about 20% of the total lipid composition. It is essential for the optimal function of numerous enzymes that are involved in mitochondrial energy metabolism (Wikipedia). Cardiolipin biosynthesis occurs mainly in the mitochondria, but there also exists an alternative synthesis route for CDP-diacylglycerol that takes place in the endoplasmic reticulum. This second route may supplement this pathway. All membrane-localized enzymes are coloured dark green in the image. First, dihydroxyacetone phosphate (or glycerone phosphate) from glycolysis is used by the cytosolic enzyme glycerol-3-phosphate dehydrogenase [NAD(+)] to synthesize sn-glycerol 3-phosphate. Second, the mitochondrial outer membrane enzyme glycerol-3-phosphate acyltransferase esterifies an acyl-group to the sn-1 position of sn-glycerol 3-phosphate to form 1-acyl-sn-glycerol 3-phosphate (lysophosphatidic acid or LPA). Third, the enzyme 1-acyl-sn-glycerol-3-phosphate acyltransferase converts LPA into phosphatidic acid (PA or 1,2-diacyl-sn-glycerol 3-phosphate) by esterifying an acyl-group to the sn-2 position of the glycerol backbone. PA is then transferred to the inner mitochondrial membrane to continue cardiolipin synthesis. Fourth, magnesium-dependent phosphatidate cytidylyltransferase catalyzes the conversion of PA into CDP-diacylglycerol. Fifth, CDP-diacylglycerol--glycerol-3-phosphate 3-phosphatidyltransferase synthesizes phosphatidylglycerophosphate (PGP). Sixth, phosphatidylglycerophosphatase and protein-tyrosine phosphatase dephosphorylates PGP to form phosphatidylglycerol (PG). Last, cardiolipin synthase catalyzes the synthesis of cardiolipin by transferring a phosphatidyl group from a second CDP-diacylglycerol to PG. It requires a divalent metal cation cofactor.

References
PMID 15057822, PMID 22673903, PMID 15489334, PMID 15632090